kegg:Biosynthesis of secondary metabolites in Escherichia coli K-12
Subsystem of Escherichia coli str. K-12 substr. MG1655 merged with RP_model_1_1 (brsynth/rptools), a genome-scale metabolic model of Escherichia coli K-12. It holds 151 reactions and 181 genes.
The model file names no subsystems; reactions are grouped by the subsystem or pathway that their identifiers have in BiGG, VMH, KEGG or MetaCyc, so a group may be only a fragment of its pathway.

- 4-phospho-L-aspartate + ADP <=> ATP + L-aspartate in the cytoplasm. R1F73F81 (EC 2.7.2.4), encoded by AK1H_ECOLI or AK2H_ECOLI or AK3_ECOLI.
- NH4(+) + ATP + L-aspartate => H(+) + diphosphate + AMP + L-asparagine in the cytoplasm. R18775C3C (EC 6.3.1.1, 6.3.5.4), encoded by ASNA_ECOLI.
- L-asparagine + H2O => NH4(+) + L-aspartate in the cytoplasm. R3DEA5779 (EC 3.5.1.1, 3.5.1.38, 3.5.5.4), encoded by ASPG1_ECOLI or IAAA_ECOLI.
- ATP + L-aspartate + 5-amino-1-(5-phospho-D-ribosyl)imidazole-4-carboxylate => 2 H(+) + (2S)-2-[5-amino-1-(5-phospho-beta-D-ribosyl)imidazole-4-carboxamido]succinate + ADP + phosphate in the cytoplasm. R2FD92936 (EC 6.3.2.6), encoded by PUR7_ECOLI.
- 5-amino-1-(5-phospho-D-ribosyl)imidazole-4-carboxamide + fumarate <=> (2S)-2-[5-amino-1-(5-phospho-beta-D-ribosyl)imidazole-4-carboxamido]succinate in the cytoplasm. R93B51B78 (EC 4.3.2.2), encoded by PUR8_ECOLI.
- 2-oxoglutarate + L-aspartate <=> oxaloacetate + L-glutamate in the cytoplasm. R57BBA729 (EC 2.6.1.1), encoded by AAT_ECOLI.
- H(+) + NADH + oxaloacetate <=> NAD(+) + (S)-malate in the cytoplasm. R29CE564 (EC 1.1.1.299, 1.1.1.37), encoded by MDH_ECOLI.
- CoA + 2-oxoglutarate + NAD(+) => NADH + CO2 + succinyl-CoA in the cytoplasm. R4AB610A3 (EC 1.2.1.52, 1.2.4.2, 1.8.1.4, 2.3.1.61), encoded by DLDH_ECOLI and ODO1_ECOLI and ODO2_ECOLI.
- L-homoserine + succinyl-CoA => CoA + O-succinyl-L-homoserine in the cytoplasm. R9C8B0865 (EC 2.3.1.46), encoded by META_ECOLI.
- L-cysteine + O-succinyl-L-homoserine => H(+) + succinate + L-cystathionine in the cytoplasm. RD23C2F74 (EC 2.5.1.48), encoded by METB_ECOLI.
- CoA + succinate + ATP <=> ADP + phosphate + succinyl-CoA in the cytoplasm. RA3DDFF9E (EC 6.2.1.5), encoded by SUCC_ECOLI and SUCD_ECOLI.
- H2O + L-cystathionine => L-homocysteine + NH4(+) + pyruvate in the cytoplasm. R4A167AA5 (EC 4.4.1.8), encoded by MALY_ECOLI or METC_ECOLI.
- L-homocysteine + S-adenosyl-L-methionine => H(+) + S-adenosyl-L-homocysteine + L-methionine in the cytoplasm. RAF60EB8C (EC 2.1.1.10), encoded by MMUM_ECOLI.
- H2O + ATP + L-methionine => diphosphate + S-adenosyl-L-methionine + phosphate in the cytoplasm. R276A6E5E (EC 2.5.1.6), encoded by METK_ECOLI.
- 2 S-adenosyl-L-methionine + coproporphyrinogen III => 2 CO2 + 2 5'-deoxyadenosine + protoporphyrinogen IX + 2 L-methionine in the cytoplasm. R8C29940F (EC 1.3.98.3, 1.3.99.22), encoded by HEMN_ECOLI.
- S-adenosyl-L-methionine + 3-(all-trans-octaprenyl)benzene-1,2-diol => H(+) + 2-methoxy-6-(all-trans-octaprenyl)phenol + S-adenosyl-L-homocysteine in the cytoplasm. RB74F62B6 (EC 2.1.1.222), encoded by UBIG_ECOLI.
- 2 S-adenosyl-L-methionine + uroporphyrinogen III => H(+) + 2 S-adenosyl-L-homocysteine + precorrin-2 in the cytoplasm. RC2158FA0 (EC 2.1.1.107), encoded by CYSG_ECOLI or HEMX_ECOLI.
- precorrin-2 + NAD(+) => 2 H(+) + NADH + sirohydrochlorin in the cytoplasm. RC5502FE5 (EC 1.3.1.76), encoded by CYSG_ECOLI.
- Fe(2+) + sirohydrochlorin => 2 H(+) + siroheme in the cytoplasm. RA52020E4 (EC 4.99.1.4), encoded by CYSG_ECOLI.
- H(+) + pyruvate + D-glyceraldehyde 3-phosphate => CO2 + 1-deoxy-D-xylulose 5-phosphate in the cytoplasm. R1D0E6BA2 (EC 2.2.1.7), encoded by DXS_ECOLI.
- H(+) + NADPH + 1-deoxy-D-xylulose 5-phosphate => 2-C-methyl-D-erythritol 4-phosphate + NADP(+) in the cytoplasm. R44EABFA5 (EC 1.1.1.267), encoded by DXR_ECOLI.
- H(+) + 2-C-methyl-D-erythritol 4-phosphate + CTP => diphosphate + 4-CDP-2-C-methyl-D-erythritol in the cytoplasm. RA5E05149 (EC 2.7.7.60), encoded by ISPD_ECOLI.
- 4-CDP-2-C-methyl-D-erythritol + ATP => H(+) + 4-CDP-2-C-methyl-D-erythritol 2-phosphate + ADP in the cytoplasm. R6DC5ED65 (EC 2.7.1.148), encoded by ISPE_ECOLI.
- 4-CDP-2-C-methyl-D-erythritol 2-phosphate => 2-C-methyl-D-erythritol 2,4-cyclic diphosphate + CMP in the cytoplasm. R870CDBC7 (EC 4.6.1.12), encoded by ISPF_ECOLI.
- H(+) + NADPH + dihydroxyacetone phosphate <=> NADP(+) + sn-glycerol 3-phosphate in the cytoplasm. R42D0EFCB (EC 1.1.1.94), encoded by GPDA_ECOLI.
- H2O + NADP(+) + acetaldehyde => 2 H(+) + acetate + NADPH in the cytoplasm. R54100FB8 (EC 1.2.1.-, 1.2.1.4, 1.2.1.5), encoded by ALDB_ECOLI.
- CoA + acetate + ATP => diphosphate + AMP + acetyl-CoA in the cytoplasm. R3662C7FC (EC 6.2.1.1), encoded by ACSA_ECOLI.
- acetyl-CoA + ATP + hydrogencarbonate => H(+) + malonyl-CoA + ADP + phosphate in the cytoplasm. R1BD00C68 (EC 6.4.1.2), encoded by ACCA_ECOLI and ACCC_ECOLI and ACCD_ECOLI and BCCP_ECOLI.
- CoA + acetoacetyl-CoA <=> 2 acetyl-CoA in the cytoplasm. R43732CB3_1 (EC 2.3.1.9), encoded by ATOB_ECOLI.
- H2O + acetyl-CoA + glyoxylate => H(+) + CoA + (S)-malate in the cytoplasm. R59C3623B (EC 2.3.3.9), encoded by MASY_ECOLI or MASZ_ECOLI.
- H2O + fumarate <=> (S)-malate in the cytoplasm. RED78552D (EC 4.2.1.2), encoded by FUMA_ECOLI or FUMB_ECOLI or FUMC_ECOLI.
- CoA + O-acetyl-L-serine <=> acetyl-CoA + L-serine in the cytoplasm. R5F46211E (EC 2.3.1.30), encoded by CYSE_ECOLI.
- acetyl-CoA + L-glutamate => H(+) + CoA + N-acetyl-L-glutamate(2-) in the cytoplasm. RC8DE5C28 (EC 2.3.1.1), encoded by ARGA_ECOLI.
- ATP + N-acetyl-L-glutamate(2-) => N-acetyl-L-gamma-glutamyl phosphate(3-) + ADP in the cytoplasm. RE6ED2E76 (EC 2.7.2.8), encoded by ARGB_ECOLI.
- 2-acetamido-5-oxopentanoate + NADP(+) + phosphate <=> H(+) + N-acetyl-L-gamma-glutamyl phosphate(3-) + NADPH in the cytoplasm. R81D004DA (EC 1.2.1.38), encoded by ARGC_ECOLI.
- H2O + acetyl-CoA + oxaloacetate => H(+) + CoA + citrate in the cytoplasm. RFA5C4F15 (EC 2.3.3.1, 2.3.3.16, 2.3.3.3), encoded by CISY_ECOLI.
- citrate <=> H2O + cis-aconitate in the cytoplasm. RCB2584A5 (EC 4.2.1.3), encoded by ACNA_ECOLI or ACNB_ECOLI.
- H2O + cis-aconitate <=> isocitrate in the cytoplasm. R79C39036 (EC 4.2.1.3), encoded by ACNA_ECOLI or ACNB_ECOLI.
- isocitrate => succinate + glyoxylate in the cytoplasm. RC196FD81 (EC 4.1.3.1), encoded by ACEA_ECOLI.
- L-serine + (1S,2R)-1-C-(indol-3-yl)glycerol 3-phosphate => H2O + D-glyceraldehyde 3-phosphate + L-tryptophan in the cytoplasm. R14957F70 (EC 4.2.1.20), encoded by TRPA_ECOLI and TRPB_ECOLI.
- H(+) + NADH + 3-phospho-D-glyceroyl phosphate <=> D-glyceraldehyde 3-phosphate + NAD(+) + phosphate in the cytoplasm. R95BAE1CE (EC 1.2.1.12, 1.2.1.59), encoded by G3P1_ECOLI.
- D-glyceraldehyde 3-phosphate <=> dihydroxyacetone phosphate in the cytoplasm. R9FED80B1 (EC 5.3.1.1), encoded by TPIS_ECOLI.
- prephenate + NAD(+) => NADH + CO2 + 3-(4-hydroxyphenyl)pyruvate in the cytoplasm. R5EDF42A7 (EC 1.3.1.12), encoded by TYRA_ECOLI.
- 3-(4-hydroxyphenyl)pyruvate + L-glutamate <=> 2-oxoglutarate + L-tyrosine in the cytoplasm. R7F0E3AF7 (EC 2.6.1.1, 2.6.1.5, 2.6.1.57, 2.6.1.9), encoded by AAT_ECOLI or TYRB_ECOLI.
- L-valine + 2-oxoglutarate <=> 3-methyl-2-oxobutanoate + L-glutamate in the cytoplasm. R16FBD0E6 (EC 2.6.1.42, 2.6.1.6), encoded by ILVE_ECOLI.
- 3-methyl-2-oxobutanoate + L-alanine => L-valine + pyruvate in the cytoplasm. RF6DE0874 (EC 2.6.1.66), encoded by AVTA_ECOLI.
- H(+) + 2-oxobutanoate + pyruvate => (S)-2-hydroxy-2-ethyl-3-oxobutanoate + CO2 in the cytoplasm. R66AD227F (EC 2.2.1.6), encoded by (ILVB_ECOLI and ILVN_ECOLI) or (ILVH_ECOLI and ILVI_ECOLI).
- H(+) + 2 pyruvate => (2S)-2-acetolactate + CO2 in the cytoplasm. R6F8DFDA3 (EC 2.2.1.6), encoded by (ILVB_ECOLI and ILVN_ECOLI) or (ILVH_ECOLI and ILVI_ECOLI).
- 4-methyl-2-oxopentanoate + L-glutamate => L-leucine + 2-oxoglutarate in the cytoplasm. R39997F27 (EC 2.6.1.42, 2.6.1.6, 2.6.1.67), encoded by ILVE_ECOLI or TYRB_ECOLI.
- H(+) + 2-oxoglutarate + L-glutamine + NADPH => NADP(+) + 2 L-glutamate in the cytoplasm. R83ED5B3 (EC 1.4.1.13), encoded by GLTB_ECOLI and GLTD_ECOLI.
- H(+) + L-aspartate 4-semialdehyde + NADPH <=> L-homoserine + NADP(+) in the cytoplasm. R580F11A7 (EC 1.1.1.3), encoded by AK1H_ECOLI or AK2H_ECOLI.
- ATP + L-homoserine => H(+) + O-phosphonato-L-homoserine(2-) + ADP in the cytoplasm. RE3CAD578 (EC 2.7.1.39), encoded by KHSE_ECOLI.
- O-phosphonato-L-homoserine(2-) + H2O => L-threonine + phosphate in the cytoplasm. RF3AD9ECA (EC 4.2.3.1), encoded by THRC_ECOLI.
- L-threonine => glycine + acetaldehyde in the cytoplasm. R1E93863E (EC 4.1.2.48, 4.1.2.5), encoded by GLYA_ECOLI or LTAE_ECOLI.
- H(+) + N(1)-(5-phospho-D-ribosyl)glycinamide(1-) + ADP + phosphate <=> glycine + ATP + 5-phospho-beta-D-ribosylaminium(1-) in the cytoplasm. RB87F9B6 (EC 6.3.4.13), encoded by PUR2_ECOLI.
- H2O + acetaldehyde + NAD(+) => 2 H(+) + NADH + acetate in the cytoplasm. R65796506 (EC 1.2.1.3, 1.2.1.5), encoded by PUUC_ECOLI.
- H(+) + NADH + acetaldehyde <=> ethanol + NAD(+) in the cytoplasm. R7440BED0 (EC 1.1.1.1, 1.1.1.71), encoded by ADHE_ECOLI or ADHP_ECOLI or FRMA_ECOLI.
- NAD(+) + (2R,3S)-3-isopropylmalate => H(+) + NADH + (2S)-2-isopropyl-3-oxosuccinate in the cytoplasm. R632A298A (EC 1.1.1.85), encoded by LEU3_ECOLI.
- H(+) + (2S)-2-isopropyl-3-oxosuccinate => CO2 + 4-methyl-2-oxopentanoate in the cytoplasm. R8F26F3B4 (EC 1.1.1.85), encoded by LEU3_ECOLI.
- (2S,3S)-2,3-dihydroxy-2,3-dihydrobenzoate + NAD(+) <=> H(+) + NADH + 2,3-dihydroxybenzoate in the cytoplasm. RAF28C18E (EC 1.3.1.28), encoded by ENTA_ECOLI.
- L-threonine => NH4(+) + 2-oxobutanoate in the cytoplasm. R32A68C5A (EC 4.3.1.19), encoded by ILVA_ECOLI or SDHL_ECOLI or SDHM_ECOLI or TDCB_ECOLI.
- H(+) + 4-phospho-L-aspartate + NADPH <=> L-aspartate 4-semialdehyde + NADP(+) + phosphate in the cytoplasm. RBA7B9632 (EC 1.2.1.11), encoded by DHAS_ECOLI.
- H(+) + NADPH + 3-dehydroshikimate <=> NADP(+) + shikimate in the cytoplasm. RC9D3A194 (EC 1.1.1.25, 1.1.1.282), encoded by AROE_ECOLI or YDIB_ECOLI.
- 6-phospho-D-gluconate + NADP(+) => CO2 + D-ribulose 5-phosphate + NADPH in the cytoplasm. RE3198A0B (EC 1.1.1.351, 1.1.1.44), encoded by 6PGD_ECOLI.
- D-ribulose 5-phosphate <=> D-xylulose 5-phosphate in the cytoplasm. R243773E7 (EC 5.1.3.1), encoded by RPE_ECOLI or SGCE_ECOLI.
- D-ribulose 5-phosphate => H(+) + 2-hydroxy-3-oxobutyl phosphate + formate in the cytoplasm. R86D6FB41 (EC 4.1.99.12), encoded by RIBB_ECOLI.
- 2-hydroxy-3-oxobutyl phosphate + 5-amino-6-(D-ribitylamino)uracil => H(+) + 6,7-dimethyl-8-(1-D-ribityl)lumazine + 2 H2O + phosphate in the cytoplasm. R8AFA63BD (EC 2.5.1.78, 2.5.1.9), encoded by RISA_ECOLI.
- H(+) + 2 6,7-dimethyl-8-(1-D-ribityl)lumazine => riboflavin + 5-amino-6-(D-ribitylamino)uracil in the cytoplasm. RAFD42FFA (EC 2.5.1.9), encoded by RISB_ECOLI.
- riboflavin + ATP => H(+) + FMN + ADP in the cytoplasm. R6828AD40 (EC 2.7.1.26), encoded by RIBF_ECOLI.
- H(+) + FMN + ATP => diphosphate + FAD in the cytoplasm. RBB942DF5 (EC 2.7.7.2), encoded by RIBF_ECOLI.
- ATP + shikimate => H(+) + 3-phosphoshikimate + ADP in the cytoplasm. R4346518 (EC 2.7.1.71), encoded by AROK_ECOLI or AROL_ECOLI.
- 3-phosphoshikimate + phosphoenolpyruvate <=> 5-O-(1-carboxyvinyl)-3-phosphoshikimate + phosphate in the cytoplasm. R5F01904 (EC 2.5.1.19), encoded by AROA_ECOLI.
- 5-O-(1-carboxyvinyl)-3-phosphoshikimate => chorismate + phosphate in the cytoplasm. RAB311DE2 (EC 4.2.3.5), encoded by AROC_ECOLI.
- chorismate <=> isochorismate in the cytoplasm. R72D10D83_1 (EC 5.4.4.2), encoded by MENF_ECOLI.
- H2O + isochorismate => (2S,3S)-2,3-dihydroxy-2,3-dihydrobenzoate + pyruvate in the cytoplasm. R418F1D4E (EC 3.3.2.1), encoded by ENTB_ECOLI.
- chorismate => isochorismate in the cytoplasm. R72D10D83_2 (EC 5.4.4.2), encoded by ENTC_ECOLI.
- chorismate => 4-hydroxybenzoate + pyruvate in the cytoplasm. R8D67B95F (EC 4.1.3.40), encoded by UBIC_ECOLI.
- 4-hydroxybenzoate + all-trans-octaprenyl diphosphate => diphosphate + 4-hydroxy-3-all-trans-octaprenylbenzoate in the cytoplasm. R968CB9B7 (EC 2.5.1.39), encoded by UBIA_ECOLI.
- H(+) + 4-hydroxy-3-all-trans-octaprenylbenzoate => CO2 + 2-all-trans-octaprenylphenol in the cytoplasm. RF52D4DB4 (EC 4.1.1.98), encoded by UBID_ECOLI or UBIX_ECOLI.
- chorismate => prephenate in the cytoplasm. RE7186160 (EC 5.4.99.5), encoded by PHEA_ECOLI or TYRA_ECOLI.
- chorismate + L-glutamine => H(+) + anthranilate + pyruvate + L-glutamate in the cytoplasm. REB98E4CB (EC 4.1.3.27), encoded by TRPE_ECOLI and TRPGD_ECOLI.
- anthranilate + 5-phospho-alpha-D-ribose 1-diphosphate => diphosphate + N-(5-phospho-beta-D-ribosyl)anthranilate in the cytoplasm. R10DA26CA (EC 2.4.2.18), encoded by TRPGD_ECOLI.
- N-(5-phospho-beta-D-ribosyl)anthranilate => 1-(2-carboxyphenylamino)-1-deoxy-D-ribulose 5-phosphate in the cytoplasm. R19DC042B (EC 5.3.1.24), encoded by TRPC_ECOLI.
- H(+) + 1-(2-carboxyphenylamino)-1-deoxy-D-ribulose 5-phosphate => CO2 + H2O + (1S,2R)-1-C-(indol-3-yl)glycerol 3-phosphate in the cytoplasm. R56C031C8 (EC 4.1.1.48), encoded by TRPC_ECOLI.
- (1S,2R)-1-C-(indol-3-yl)glycerol 3-phosphate => indole + D-glyceraldehyde 3-phosphate in the cytoplasm. R166F3A71 (EC 4.1.2.8, 4.2.1.20), encoded by TRPA_ECOLI and TRPB_ECOLI.
- indole + L-serine => H2O + L-tryptophan in the cytoplasm. RA28EF8C0 (EC 4.2.1.122, 4.2.1.20), encoded by TRPA_ECOLI and TRPB_ECOLI.
- 2-oxoglutarate + L-isoleucine <=> (S)-3-methyl-2-oxopentanoate + L-glutamate in the cytoplasm. R910B980C (EC 2.6.1.42), encoded by ILVE_ECOLI.
- 2-acetamido-5-oxopentanoate + L-glutamate <=> 2-oxoglutarate + N(2)-acetyl-L-ornithine in the cytoplasm. RA8F9802D (EC 2.6.1.11), encoded by ARGD_ECOLI or ASTC_ECOLI.
- H2O + N(2)-acetyl-L-ornithine => acetate + L-ornithine in the cytoplasm. RE11D7E70 (EC 3.5.1.14, 3.5.1.16), encoded by ARGE_ECOLI.
- carbamoyl phosphate + L-ornithine <=> H(+) + L-citrulline + phosphate in the cytoplasm. R70ADAFAA (EC 2.1.3.3), encoded by OTC1_ECOLI or OTC2_ECOLI.
- H(+) + L-ornithine => putrescine + CO2 in the cytoplasm. RA760988D (EC 4.1.1.17), encoded by DCOR_ECOLI or DCOS_ECOLI.
- ATP + L-glutamate + tRNA(Glu) => diphosphate + AMP + Glu-tRNA(Glu) in the cytoplasm. RB9D38C7E (EC 6.1.1.17, 6.1.1.24), encoded by SYE_ECOLI.
- H(+) + NADPH + Glu-tRNA(Glu) => (S)-4-amino-5-oxopentanoate + NADP(+) + tRNA(Glu) in the cytoplasm. R1D4F4F2 (EC 1.2.1.70), encoded by HEM1_ECOLI.
- (S)-4-amino-5-oxopentanoate <=> 5-aminolevulinate in the cytoplasm. R8B9B0F03 (EC 5.4.3.8), encoded by GSA_ECOLI.
- 2 5-aminolevulinate => H(+) + 2 H2O + porphobilinogen in the cytoplasm. RBC32739D (EC 4.2.1.24), encoded by HEM2_ECOLI.
- H2O + 4 porphobilinogen => 4 NH4(+) + preuroporphyrinogen(8-) in the cytoplasm. R1F7067FD (EC 2.5.1.61, 4.3.1.8), encoded by HEM3_ECOLI.
- preuroporphyrinogen(8-) => H2O + uroporphyrinogen III in the cytoplasm. R40D1D1F (EC 4.2.1.75), encoded by HEM4_ECOLI.
- 4 H(+) + uroporphyrinogen III => 4 CO2 + coproporphyrinogen III in the cytoplasm. R4799A1CC (EC 4.1.1.37), encoded by DCUP_ECOLI.
- 2 H(+) + O2 + coproporphyrinogen III => 2 CO2 + 2 H2O + protoporphyrinogen IX in the cytoplasm. RE7CA1416 (EC 1.3.3.3), encoded by HEM6_ECOLI.
- 3-(imidazol-4-yl)-2-oxopropyl phosphate + L-glutamate => L-histidinol phosphate + 2-oxoglutarate in the cytoplasm. RD462190A (EC 2.6.1.9), encoded by HIS8_ECOLI.
- L-histidinol phosphate + H2O => L-histidinol + phosphate in the cytoplasm. RF3AF94EC (EC 3.1.3.15), encoded by HIS7_ECOLI.
- L-serine => NH4(+) + pyruvate in the cytoplasm. R8B7D9DD0 (EC 4.3.1.15, 4.3.1.17, 4.3.1.19), encoded by SDHL_ECOLI or SDHM_ECOLI or TDCG_ECOLI or TNAA_ECOLI.
- ATP + oxaloacetate => CO2 + ADP + phosphoenolpyruvate in the cytoplasm. RED1711AE (EC 4.1.1.49), encoded by PCKA_ECOLI.
- H2O + D-erythrose 4-phosphate + phosphoenolpyruvate => 7-phospho-2-dehydro-3-deoxy-D-arabino-heptonate + phosphate in the cytoplasm. R2FC64CE2 (EC 2.5.1.54), encoded by AROF_ECOLI or AROG_ECOLI or AROH_ECOLI.
- 7-phospho-2-dehydro-3-deoxy-D-arabino-heptonate => 3-dehydroquinate + phosphate in the cytoplasm. R9D1B4549 (EC 4.2.3.4), encoded by AROB_ECOLI.
- 3-dehydroquinate => H2O + 3-dehydroshikimate in the cytoplasm. RA273BC1A (EC 4.2.1.10), encoded by AROD_ECOLI.
- H(+) + ADP + phosphoenolpyruvate => pyruvate + ATP in the cytoplasm. RC978DBA (EC 2.7.1.40), encoded by KPYK1_ECOLI or KPYK2_ECOLI.
- 2-phospho-D-glycerate <=> H2O + phosphoenolpyruvate in the cytoplasm. RD3DAA704 (EC 4.2.1.11), encoded by ENO_ECOLI.
- H(+) + L-aspartate => CO2 + beta-alanine in the cytoplasm. R7D04639E (EC 4.1.1.11, 4.1.1.15), encoded by PAND_ECOLI.
- H2O + ATP + L-glutamine + L-aspartate => H(+) + diphosphate + AMP + L-asparagine + L-glutamate in the cytoplasm. R8C012C2B (EC 6.3.5.4), encoded by ASNB_ECOLI.
- CoA + 2-succinatobenzoate + ATP => diphosphate + 2-succinylbenzoyl-CoA + AMP in the cytoplasm. R23F70CD (EC 6.2.1.26), encoded by MENE_ECOLI.
- IMP + H2O <=> 5-formamido-1-(5-phospho-D-ribosyl)imidazole-4-carboxamide(2-) in the cytoplasm. R26F0C5C0 (EC 2.1.2.3, 3.5.4.10), encoded by PUR9_ECOLI.
- AMP + ATP <=> 2 ADP in the cytoplasm. R28766662 (EC 2.7.4.3), encoded by KAD_ECOLI.
- 1-(5-phospho-beta-D-ribosyl)-5'-AMP + H2O => 1-(5-phospho-beta-D-ribosyl)-5-[(5-phospho-beta-D-ribosylamino)methylideneamino]imidazole-4-carboxamide in the cytoplasm. R2A242E9B (EC 3.5.4.19), encoded by HIS2_ECOLI.
- 1-(5-phospho-beta-D-ribosyl)-5-[(5-phospho-beta-D-ribosylamino)methylideneamino]imidazole-4-carboxamide <=> 5-[(5-phospho-1-deoxy-D-ribulos-1-ylimino)methylamino]-1-(5-phospho-beta-D-ribosyl)imidazole-4-carboxamide in the cytoplasm. R23B5E05B (EC 5.3.1.16), encoded by HIS4_ECOLI.
- 5-[(5-phospho-1-deoxy-D-ribulos-1-ylimino)methylamino]-1-(5-phospho-beta-D-ribosyl)imidazole-4-carboxamide + L-glutamine => H(+) + D-erythro-1-(imidazol-4-yl)glycerol 3-phosphate + 5-amino-1-(5-phospho-D-ribosyl)imidazole-4-carboxamide + L-glutamate in the cytoplasm. R5B92E7BD (EC 2.4.2.-, 4.1.3.-), encoded by HIS5_ECOLI and HIS6_ECOLI.
- D-erythro-1-(imidazol-4-yl)glycerol 3-phosphate => 3-(imidazol-4-yl)-2-oxopropyl phosphate + H2O in the cytoplasm. R95E42B97 (EC 4.2.1.19), encoded by HIS7_ECOLI.
- H2O + dopamine + O2 => 3,4-dihydroxyphenylacetaldehyde + NH4(+) + H2O2 in the periplasmic space. R37B1A3D7 (EC 1.4.3.21, 1.4.3.4, 1.4.9.2, 1.4.99.4), encoded by AMO_ECOLI.
- (2R,3R)-2,3-dihydroxy-3-methylpentanoate => H2O + (S)-3-methyl-2-oxopentanoate in the cytoplasm. R38D3B430 (EC 4.2.1.9), encoded by ILVD_ECOLI.
- L-asparagine + H2O => NH4(+) + L-aspartate in the periplasmic space. R396FA75E (EC 3.5.1.1, 3.5.1.38, 3.5.5.4), encoded by ASPG2_ECOLI.
- H2O + 6-phospho-D-glucono-1,5-lactone => H(+) + 6-phospho-D-gluconate in the cytoplasm. R3BABACC5 (EC 3.1.1.31), encoded by 6PGL_ECOLI.
- CoA + acetoacetyl-CoA => 2 acetyl-CoA in the cytoplasm. R43732CB3_2 (EC 2.3.1.9), encoded by FADA_ECOLI or FADI_ECOLI.
- dimethylallyl diphosphate <=> isopentenyl diphosphate in the cytoplasm. R4D22A370 (EC 5.3.3.2), encoded by IDI_ECOLI.
- (2E)-geranyl diphosphate + isopentenyl diphosphate => diphosphate + (2E,6E)-farnesyl diphosphate in the cytoplasm. R4E5FD3D5 (EC 2.5.1.10), encoded by ISPA_ECOLI.
- (2E,6E)-farnesyl diphosphate + 5 isopentenyl diphosphate => 5 diphosphate + all-trans-octaprenyl diphosphate in the cytoplasm. RB4A5D09E (EC 2.5.1.90), encoded by ISPB_ECOLI.
- dimethylallyl diphosphate + isopentenyl diphosphate => (2E)-geranyl diphosphate + diphosphate in the cytoplasm. RBCEFD4FC (EC 2.5.1.1), encoded by ISPA_ECOLI.
- (2R)-2,3-dihydroxy-3-methylbutanoate => H2O + 3-methyl-2-oxobutanoate in the cytoplasm. R5B09D07F (EC 4.2.1.9), encoded by ILVD_ECOLI.
- H(+) + NADH + 3-hydroxypyruvate => D-glycerate + NAD(+) in the cytoplasm. R5B628301 (EC 1.1.1.26, 1.1.1.29, 1.1.1.81), encoded by GHRA_ECOLI or GHRB_ECOLI.
- D-glycerate + ATP => H(+) + 3-phospho-D-glycerate + ADP in the cytoplasm. R4ED37718 (EC 2.7.1.31), encoded by GLXK2_ECOLI.
- 3-phospho-D-glycerate <=> 2-phospho-D-glycerate in the cytoplasm. R435A649E (EC 5.4.2.11, 5.4.2.12), encoded by GPMA_ECOLI or GPMB_ECOLI or GPMI_ECOLI.
- 3-phospho-D-glycerate + ATP <=> 3-phospho-D-glyceroyl phosphate + ADP in the cytoplasm. RFDE90BF1 (EC 2.7.2.3), encoded by PGK_ECOLI.
- H(+) + 3-hydroxypyruvate + NADPH => D-glycerate + NADP(+) in the cytoplasm. R5E547493 (EC 1.1.1.79, 1.1.1.81), encoded by GHRA_ECOLI or GHRB_ECOLI.
- H(+) + ATP + D-glucopyranose 1-phosphate(2-) => diphosphate + ADP-alpha-D-glucose in the cytoplasm. R6DA3E4E0 (EC 2.7.7.27), encoded by GLGC_ECOLI.
- meso-2,6-diaminopimelate <=> LL-2,6-diaminopimelate in the cytoplasm. R7177CB18 (EC 5.1.1.7), encoded by DAPF_ECOLI.
- H(+) + NADPH + 2-dehydropantoate => NADP(+) + (R)-pantoate in the cytoplasm. R742C559C (EC 1.1.1.169), encoded by ILVC_ECOLI or PANE_ECOLI.
- 3 H2O + GTP => 2 H(+) + diphosphate + formate + 2,5-diamino-6-hydroxy-4-(5-phosphoribosylamino)-pyrimidine in the cytoplasm. R7633CF96 (EC 3.5.4.25), encoded by RIBA_ECOLI.
- H(+) + H2O + 2,5-diamino-6-hydroxy-4-(5-phosphoribosylamino)-pyrimidine => NH4(+) + 5-amino-6-(5-phospho-D-ribosylamino)uracil in the cytoplasm. RA2FC8FAE (EC 3.5.4.26), encoded by RIBD_ECOLI.
- H(+) + 5-amino-6-(5-phospho-D-ribosylamino)uracil + NADPH => 5-amino-6-(5-phospho-D-ribitylamino)uracil + NADP(+) in the cytoplasm. RA50435 (EC 1.1.1.193), encoded by RIBD_ECOLI.
- 5-amino-6-(5-phospho-D-ribitylamino)uracil + H2O => 5-amino-6-(D-ribitylamino)uracil + phosphate in the cytoplasm. R304892D8 (EC 3.1.3.-, 3.1.3.104), no gene assigned.
- aldehydo-D-mannose 6-phosphate <=> D-mannose 1-phosphate in the cytoplasm. R7BC8D602 (EC 5.4.2.2, 5.4.2.8), encoded by MANB_ECOLI.
- H(+) + L-gamma-glutamyl phosphate(2-) + NADPH => L-glutamate 5-semialdehyde + NADP(+) + phosphate in the cytoplasm. R83963088 (EC 1.2.1.41), encoded by PROA_ECOLI.
- O-acetyl-L-serine + hydrogen sulfide => acetate + L-cysteine in the cytoplasm. RA0B9C5E6 (EC 2.5.1.47, 2.5.1.65), encoded by CYSK_ECOLI or CYSM_ECOLI.
- ATP + D-gluconate => H(+) + 6-phospho-D-gluconate + ADP in the cytoplasm. RB17E351B (EC 2.7.1.12), encoded by GNTK_ECOLI or IDNK_ECOLI.
- xanthine + alpha-D-ribose 1-phosphate <=> xanthosine + phosphate in the cytoplasm. RB5189393 (EC 2.4.2.-, 2.4.2.1), encoded by XAPA_ECOLI.
- H2O + L-glutamine + 5-phospho-alpha-D-ribose 1-diphosphate => diphosphate + L-glutamate + 5-phospho-beta-D-ribosylaminium(1-) in the cytoplasm. RC63EFB16 (EC 2.4.2.14), encoded by PUR1_ECOLI.
- 2-isopropylmaleate + H2O <=> (2R,3S)-3-isopropylmalate in the cytoplasm. RCB2E3D7A (EC 4.2.1.33), encoded by LEUC_ECOLI and LEUD_ECOLI.
- H2O + 2-phosphoglycolate => glycolate + phosphate in the cytoplasm. RCF6F5C84 (EC 3.1.3.18), encoded by GPH_ECOLI.
- H(+) + meso-2,6-diaminopimelate => CO2 + L-lysine in the cytoplasm. RF617B30E (EC 4.1.1.20), encoded by DCDA_ECOLI.
- H(+) + L-lysine => CO2 + cadaverine in the cytoplasm. RC856C6A (EC 4.1.1.18), encoded by DCLZ_ECOLI or LDCI_ECOLI.
- 2 H2O2 => 2 H2O + O2 in the cytoplasm. RFB293AAE (EC 1.11.1.21, 1.11.1.6), encoded by CATE_ECOLI or KATG_ECOLI. Closed in the default model.
- H(+) + 5-carboxylatoamino-1-(5-O-phosphonato-D-ribosyl)imidazole(3-) <=> 5-amino-1-(5-phospho-D-ribosyl)imidazole-4-carboxylate in the cytoplasm. RFBD175CD (EC 5.4.99.18), encoded by PURE_ECOLI.

Genes: TRPGD_ECOLI, TRPA_ECOLI, TRPB_ECOLI, ILVE_ECOLI, ASNA_ECOLI, TRPC_ECOLI, ACCA_ECOLI, ACCC_ECOLI, ACCD_ECOLI, BCCP_ECOLI, DXS_ECOLI, HEM1_ECOLI, GLYA_ECOLI, LTAE_ECOLI, HEM3_ECOLI, AK1H_ECOLI, AK2H_ECOLI, AK3_ECOLI, HIS4_ECOLI, MENE_ECOLI, RPE_ECOLI, SGCE_ECOLI, PUR9_ECOLI, METK_ECOLI, KAD_ECOLI, MDH_ECOLI, HIS2_ECOLI, AROF_ECOLI, AROG_ECOLI, AROH_ECOLI, PUR7_ECOLI, ILVA_ECOLI, SDHL_ECOLI, SDHM_ECOLI, TDCB_ECOLI, ACSA_ECOLI, AMO_ECOLI, ILVD_ECOLI, ASPG2_ECOLI, TYRB_ECOLI, 6PGL_ECOLI, ASPG1_ECOLI, IAAA_ECOLI, HEM4_ECOLI, ENTB_ECOLI, GPDA_ECOLI, AROK_ECOLI, AROL_ECOLI, GPMA_ECOLI, GPMB_ECOLI, GPMI_ECOLI, ATOB_ECOLI, FADA_ECOLI, FADI_ECOLI, DXR_ECOLI, DCUP_ECOLI, MALY_ECOLI, METC_ECOLI, DLDH_ECOLI, ODO1_ECOLI, ODO2_ECOLI, IDI_ECOLI, ISPA_ECOLI, GLXK2_ECOLI, ALDB_ECOLI, AAT_ECOLI, MASY_ECOLI, MASZ_ECOLI, GHRA_ECOLI, GHRB_ECOLI, HIS5_ECOLI, HIS6_ECOLI, TYRA_ECOLI, AROA_ECOLI, CYSE_ECOLI, LEU3_ECOLI, PUUC_ECOLI, ILVB_ECOLI, ILVN_ECOLI, ILVH_ECOLI, ILVI_ECOLI, RIBF_ECOLI, GLGC_ECOLI, ISPE_ECOLI, OTC1_ECOLI, OTC2_ECOLI, DAPF_ECOLI, MENF_ECOLI, ENTC_ECOLI, ILVC_ECOLI, PANE_ECOLI, ADHE_ECOLI, ADHP_ECOLI, FRMA_ECOLI, RIBA_ECOLI, ACNA_ECOLI, ACNB_ECOLI, MANB_ECOLI, PAND_ECOLI, ARGC_ECOLI, PROA_ECOLI, GLTB_ECOLI, GLTD_ECOLI, RIBB_ECOLI, ISPF_ECOLI, RISA_ECOLI, TDCG_ECOLI, TNAA_ECOLI, GSA_ECOLI, ASNB_ECOLI, HEMN_ECOLI, UBIC_ECOLI, PUR8_ECOLI, G3P1_ECOLI, HIS7_ECOLI, UBIA_ECOLI, META_ECOLI, AROB_ECOLI, TPIS_ECOLI, CYSK_ECOLI, CYSM_ECOLI, AROD_ECOLI, RIBD_ECOLI, SUCC_ECOLI, SUCD_ECOLI, CYSG_ECOLI, ISPD_ECOLI, DCOR_ECOLI, DCOS_ECOLI, ARGD_ECOLI, ASTC_ECOLI, AROC_ECOLI, ENTA_ECOLI, MMUM_ECOLI, RISB_ECOLI, GNTK_ECOLI, IDNK_ECOLI, ISPB_ECOLI, XAPA_ECOLI, UBIG_ECOLI, PUR2_ECOLI, SYE_ECOLI, DHAS_ECOLI, HEM2_ECOLI, ACEA_ECOLI, HEMX_ECOLI, PUR1_ECOLI, DCLZ_ECOLI, LDCI_ECOLI, ARGA_ECOLI, KPYK1_ECOLI, KPYK2_ECOLI, AROE_ECOLI, YDIB_ECOLI, LEUC_ECOLI, LEUD_ECOLI, GPH_ECOLI, METB_ECOLI, ENO_ECOLI, HIS8_ECOLI, ARGE_ECOLI, 6PGD_ECOLI, KHSE_ECOLI, ARGB_ECOLI, PHEA_ECOLI, HEM6_ECOLI, TRPE_ECOLI, PCKA_ECOLI, FUMA_ECOLI, FUMB_ECOLI, FUMC_ECOLI, THRC_ECOLI, UBID_ECOLI, UBIX_ECOLI, DCDA_ECOLI, AVTA_ECOLI, CISY_ECOLI, CATE_ECOLI, KATG_ECOLI, PURE_ECOLI, PGK_ECOLI